AGORA2 Escherichia coli KTE169: O-glycan degradation
Organism: Escherichia coli KTE169
5 reactions and 2 genes.

- CMP-N-acetyl-beta-neuraminate(2-) + ganglioside GM1 <=> CMP + GD1b + proton in the cytosol. GD1b synthase, encoded by A31M_RS18645.
- N-Acetyl-D-galactosaminyl-1,4-beta-N-acetylneuraminyl-2,3-alpha-D- galactosyl-1,4-beta-D-glucosylceramide + CMP-N-acetyl-beta-neuraminate(2-) <=> CMP + GD2 + proton in the cytosol. GD2 synthase, encoded by A31M_RS18645.
- CMP-N-acetyl-beta-neuraminate(2-) + GT1a <=> CMP + GQ1 + proton in the cytosol. GQ1 synthase, encoded by A31M_RS18645.
- CMP-N-acetyl-beta-neuraminate(2-) + N-acetylneuraminosyl-D-galactosyl-N-acetyl-D-galactosaminyl-(N-acetylneuraminosyl)-D-galactosyl-D-glucosylceramide dianion <=> CMP + GT1b + proton in the cytosol. GT1b synthase, encoded by A31M_RS18645.
- GT1b + Water => N-acetylneuraminate + GD1b in the cytosol. Sialidase, Cytosol (Neu2), encoded by WP_000871488.1.